# Cardiolipin Biosynthesis CL(a-13:0/i-12:0/a-17:0/i-24:0) (SMP0045328, PW046234)

Organism: Homo sapiens
Category: Metabolite Pathway / Disease

## Summary
Cardiolipin (CL) is an important component of the inner mitochondrial membrane where it constitutes about 20% of the total lipid composition. It is essential for the optimal function of numerous enzymes that are involved in mitochondrial energy metabolism. (Wikipedia) Cardiolipin biosynthesis occurs mainly in the mitochondria, but there also exists an alternative synthesis route for CDP-diacylglycerol that takes place in the endoplasmic reticulum. This second route may supplement this pathway. All membrane-localized enzymes are coloured dark green in the image. First, dihydroxyacetone phosphate (or glycerone phosphate) from glycolysis is used by the cytosolic enzyme glycerol-3-phosphate dehydrogenase [NAD(+)] to synthesize sn-glycerol 3-phosphate. Second, the mitochondrial outer membrane enzyme glycerol-3-phosphate acyltransferase esterifies an acyl-group to the sn-1 position of sn-glycerol 3-phosphate to form 1-acyl-sn-glycerol 3-phosphate (lysophosphatidic acid or LPA). Third, the enzyme 1-acyl-sn-glycerol-3-phosphate acyltransferase converts LPA into phosphatidic acid (PA or 1,2-diacyl-sn-glycerol 3-phosphate) by esterifying an acyl-group to the sn-2 position of the glycerol backbone. PA is then transferred to the inner mitochondrial membrane to continue cardiolipin synthesis. Fourth, magnesium-dependent phosphatidate cytidylyltransferase catalyzes the conversion of PA into CDP-diacylglycerol. Fifth, CDP-diacylglycerol--glycerol-3-phosphate 3-phosphatidyltransferase synthesizes phosphatidylglycerophosphate (PGP). Sixth, phosphatidylglycerophosphatase and protein-tyrosine phosphatase dephosphorylates PGP to form phosphatidylglycerol (PG). Last, cardiolipin synthase catalyzes the synthesis of cardiolipin by transferring a phosphatidyl group from a second CDP-diacylglycerol to PG. It requires a divalent metal cation cofactor. Newly synthesized cardiolipins undergo remodeling, a process carried out by the enzyme tafazzin. A mutated tafazzin gene disrupts this post-synthetic remodeling and causes Barth syndrome (BTHS), an X-linked human disease (PMID: 16973164). BTHS patients seem to lack acyl specificity and consequently, many potential cardiolipin species can exist (PMID: 16226238).

## Proteins
Phosphatidate cytidylyltransferase 2 (CDS2, O95674); Cardiolipin synthase (CRLS1, Q9UJA2); CDP-diacylglycerol--glycerol-3-phosphate 3-phosphatidyltransferase, mitochondrial (PGS1, Q32NB8); Glycerol-3-phosphate acyltransferase 1, mitochondrial (GPAM, Q9HCL2); Glycerol-3-phosphate dehydrogenase [NAD(+)], cytoplasmic (GPD1, P21695); Phosphatidylglycerophosphatase and protein-tyrosine phosphatase 1 (PTPMT1, Q8WUK0); 1-acyl-sn-glycerol-3-phosphate acyltransferase epsilon (AGPAT5, Q9NUQ2)

## Metabolites
Anteisotridecanoyl-CoA; CDP-DG(a-13:0/i-12:0); CDP-DG(a-17:0/i-24:0); CL(a-13:0/i-12:0/a-17:0/i-24:0); Coenzyme A; Cytidine monophosphate; Cytidine triphosphate; Dihydroxyacetone phosphate; Glycerol 3-phosphate; Hydrogen Ion; Isododecanoyl-CoA; LPA(a-13:0/0:0); NAD; NADH; PA(a-13:0/i-12:0); PG(a-13:0/i-12:0); PGP(a-13:0/i-12:0); Phosphate; Pyrophosphate; Water

## Reactions and transport
1. NADH + Dihydroxyacetone phosphate + Hydrogen Ion => NAD + Glycerol 3-phosphate; catalysed by Glycerol-3-phosphate dehydrogenase [NAD(+)], cytoplasmic (GPD1)
2. Anteisotridecanoyl-CoA + Glycerol 3-phosphate => Coenzyme A + LPA(a-13:0/0:0); catalysed by Glycerol-3-phosphate acyltransferase 1, mitochondrial (GPAM)
3. Isododecanoyl-CoA + LPA(a-13:0/0:0) => Coenzyme A + PA(a-13:0/i-12:0); catalysed by 1-acyl-sn-glycerol-3-phosphate acyltransferase epsilon (AGPAT5)
4. PA(a-13:0/i-12:0) + Cytidine triphosphate => CDP-DG(a-13:0/i-12:0) + Pyrophosphate; catalysed by Phosphatidate cytidylyltransferase 2 (CDS2); EC 2.7.7.41
5. CDP-DG(a-13:0/i-12:0) + Glycerol 3-phosphate => Cytidine monophosphate + PGP(a-13:0/i-12:0); catalysed by CDP-diacylglycerol--glycerol-3-phosphate 3-phosphatidyltransferase, mitochondrial (PGS1); EC 2.7.8.5
6. Water + PGP(a-13:0/i-12:0) => PG(a-13:0/i-12:0) + Phosphate; catalysed by Phosphatidylglycerophosphatase and protein-tyrosine phosphatase 1 (PTPMT1)
7. PG(a-13:0/i-12:0) + CDP-DG(a-17:0/i-24:0) => CL(a-13:0/i-12:0/a-17:0/i-24:0) + Cytidine monophosphate; catalysed by Cardiolipin synthase (CRLS1)

## Linked pathways
Glycolysis via Dihydroxyacetone phosphate

## References
PMID 16678169, PMID 21173190, PMID 22409430, PMID 18238778, PMID 16460752, PMID 24549054, PMID 7772607, PMID 14702039, PMID 17974005